One subsystem of AGORA 1.03 Serratia marcescens Db11, a genome-scale metabolic model of Serratia marcescens Db11: 14 reactions and 9 genes.

1. 1-deoxy-D-xylulose 5-phosphate synthase, EC 2.2.1.7
   Glyceraldehyde 3-phosphate + H+ + pyruvate -> CO2 + 1-deoxy-D-xylulose 5-phosphate  (cytosol)
   Genes: 615.1.peg.5480

2. 1-deoxy-D-xylulose reductoisomerase, reversible
   1-deoxy-D-xylulose 5-phosphate + H+ + NADPH <-> 2-C-methyl-D-erythritol 4-phosphate + NADP+  (cytosol)
   Genes: g.245248.CDS.3220

3. 2-C-methyl-D-erythritol 4-phosphate cytidylyltransferase, EC 2.7.7.60
   2-C-methyl-D-erythritol 4-phosphate + CTP + H+ -> 4-(cytidine 5-diphospho)-2-C-methyl-D-erythritol + Diphosphate  (cytosol)
   Genes: g.245248.CDS.612

4. 4-(cytidine 5-diphospho)-2-C-methyl-D-erythritol kinase, EC 2.7.1.148
   4-(cytidine 5-diphospho)-2-C-methyl-D-erythritol + ATP -> 2-phospho-4-(cytidine 5-diphospho)-2-C-methyl-D-erythritol + ADP + H+  (cytosol)
   Genes: g.245248.CDS.1685

5. 2-C-methyl-D-erythritol 2,4-cyclodiphosphate synthase, EC 4.6.1.12
   2-phospho-4-(cytidine 5-diphospho)-2-C-methyl-D-erythritol -> 2-C-methyl-D-erythritol 2,4-cyclodiphosphate + CMP  (cytosol)
   Genes: g.245248.CDS.738

6. 2C-methyl-D-erythritol 2,4 cyclodiphosphate dehydratase
   2-C-methyl-D-erythritol 2,4-cyclodiphosphate + NADH -> 1-hydroxy-2-methyl-2-(E)-butenyl 4-diphosphate + H2O + NAD+  (cytosol)
   Genes: g.245248.CDS.2043

7. 1-hydroxy-2-methyl-2-(E)-butenyl 4-diphosphate reductase (dmpp), EC 1.17.1.2
   1-hydroxy-2-methyl-2-(E)-butenyl 4-diphosphate + H+ + NADH -> Dimethylallyl diphosphate + H2O + NAD+  (cytosol)
   Genes: g.245248.CDS.45

8. 4-hydroxy-3-methylbut-2-enyl diphosphate reductase (NADP), reversible
   1-hydroxy-2-methyl-2-(E)-butenyl 4-diphosphate + H+ + NADPH <-> Dimethylallyl diphosphate + H2O + NADP+  (cytosol)
   Genes: g.245248.CDS.45

9. 1-hydroxy-2-methyl-2-(E)-butenyl 4-diphosphate reductase (ipdp), EC 1.17.1.2
   1-hydroxy-2-methyl-2-(E)-butenyl 4-diphosphate + H+ + NADH -> H2O + Isopentenyl diphosphate + NAD+  (cytosol)
   Genes: g.245248.CDS.45

10. geranylgeranyltranstransferase, EC 2.5.1.81
   2-trans,6-trans,10-trans-geranylgeranyl diphosphate(3-) + Isopentenyl diphosphate -> all-trans-Pentaprenyl diphosphate + Diphosphate  (cytosol)
   Genes: g.245248.CDS.4718 or g.245248.CDS.385

11. trans-pentaprenyltranstransferase, EC 2.5.1.-
   Isopentenyl diphosphate + all-trans-Pentaprenyl diphosphate -> all-trans-Hexaprenyl diphosphate + Diphosphate  (cytosol)
   Genes: g.245248.CDS.385 or g.245248.CDS.4718

12. trans-hexaprenyltranstransferase, EC 2.5.1.-
   all-trans-Hexaprenyl diphosphate + Isopentenyl diphosphate -> all-trans-Heptaprenyl diphosphate + Diphosphate  (cytosol)
   Genes: g.245248.CDS.4718 or g.245248.CDS.385

13. all-trans-Heptaprenyltransferase
   all-trans-Heptaprenyl diphosphate + Isopentenyl diphosphate -> all-trans-Octaprenyl diphosphate + Diphosphate  (cytosol)
   Genes: g.245248.CDS.385 or g.245248.CDS.4718

14. isopentenyl-diphosphateNAD(P)+ oxidoreductase
   1-hydroxy-2-methyl-2-(E)-butenyl 4-diphosphate + H+ + NADPH -> H2O + Isopentenyl diphosphate + NADP+  (cytosol)
   Genes: g.245248.CDS.45

Subsystem: Terpenoid backbone biosynthesis